Cyanoamino acid metabolism in Acinetobacter baumannii MDR-TJ
Subsystem of Path2Models BMID000000142513, a genome-scale metabolic model of Acinetobacter baumannii MDR-TJ. It holds 5 reactions and 4 genes.
The model assigns no subsystems; reactions are grouped by the KEGG pathway of their KEGG reaction, so a group may be only a fragment of its pathway. Arrows are two-way because the pipeline did not curate directions.

1. 5,10-Methylenetetrahydrofolate:glycine hydroxymethyltransferase, EC 2.1.2.1
   (6R)-5,10-methylenetetrahydrofolate + H2O + glycine <=> L-serine + (6S)-5,6,7,8-tetrahydrofolate  (intracellular)
   Genes: ABTJ_01211

2. (5-Glutamyl)-peptide:amino-acid 5-glutamyltransferase, EC 2.3.2.2
   H2O + gamma-Glutamyl-beta-cyanoalanine <=> H(+) + 3-cyano-L-alaninate + L-glutamate  (intracellular)
   Genes: ABTJ_02902

3. gamma-Glutamyl-beta-aminopropiononitrile amidohydrolase, EC 2.3.2.2
   H2O + gamma-glutamyl-beta-aminopropiononitrile <=> β-aminopropionitrile + L-glutamate  (intracellular)
   Genes: ABTJ_02902

4. L-Asparagine amidohydrolase, EC 3.5.1.1, 3.5.1.38, 3.5.5.4
   NH4(+) + L-aspartate(1-) <=> L-asparagine zwitterion + H2O  (intracellular)
   Genes: ABTJ_03350 or ABTJ_02205

5. L-aspartate:ammonia ligase (AMP-forming), EC 6.3.1.1, 6.3.5.4
   H(+) + diphosphate(3-) + AMP + L-asparagine zwitterion <=> NH4(+) + ATP + L-aspartate(1-)  (intracellular)
   Genes: ABTJ_02205 or ABTJ_03350